One subsystem of SRR9206443.asm1 (Gibbons-Lab/2021_microbiome_course_data), a genome-scale metabolic model of an organism or community that the file does not name: 11 reactions and 8 genes.
The model file names no subsystems; reactions are grouped by the subsystem or pathway that their identifiers have in BiGG, VMH, KEGG or MetaCyc, so a group may be only a fragment of its pathway.

reaction | equation | compartment | EC | gene rule | PMID
Aldehyde dehydrogenase  aminoacetaldehyde  NAD | Aminoacetaldehyde C2H5NO + H2O + NAD+ => Glycine + 2 H+ + NADH | cytosol | - | - | -
Arabinose reductase | L-Arabinose + H+ + NADPH <=> L Arabinitol + NADP+ | cytosol | 1.1.1.2, 1.1.1.21 | k141_152_27 | -
Galactarate dehydratase | D Galactarate => 5 Dehydro 4 deoxy D glucarate + H2O | cytosol | 4.2.1.42 | k141_158_53 | -
5 dehydro 4 deoxyglucarate aldolase | 5 Dehydro 4 deoxy D glucarate => 2 Hydroxy 3 oxopropanoate + Pyruvate | cytosol | 4.1.2.20 | - | -
2 hydroxy 3 oxopropionate reductase  NAD | (R)-Glycerate + NAD+ <=> 2 Hydroxy 3 oxopropanoate + H+ + NADH | cytosol | 1.1.1.60 | - | -
Glyoxalate carboligase | 2 Glyoxylate + H+ => 2 Hydroxy 3 oxopropanoate + CO2 | cytosol | 4.1.1.47 | k141_85_17 | -
Gluconokinase | ATP + D Gluconate <=> 6-Phospho-D-gluconate + ADP + H+ | cytosol | 2.7.1.12 | k141_193_28 | -
Inositol catabolic reactions  lumped | 2-Inosose + ATP => ADP + Dihydroxyacetone phosphate + 2 H+ + Malonate semialdehyde | cytosol | - | k141_116_15 and k141_85_17 | -
Alpha N arabinofuranosidase | Alpha L Arabinan + 3 H2O => 3 L-Arabinose | extracellular space | - | k141_107_1 | -
B phosphoglucomutase | Beta D glucose 6 phosphate <=> Beta D Glucose 1 phosphate | cytosol | 5.4.2.6 | k141_19_4 | -
Succinate dehydrogenase | FADH2 [cytosol] + 2 H+ [extracellular space] + Menaquinone 7 [cytosol] => FAD [cytosol] + 2 H+ [cytosol] + Menaquinol 7 [cytosol] | several | - | k141_4_14 | -

Subsystem: Carbohydrates and related molecules